NAD Metabolism in Ralstonia pseudosolanacearum GMI1000
Subsystem of Draft network merged draft, a genome-scale metabolic model of Ralstonia pseudosolanacearum GMI1000. It holds 3 reactions.
The model file names no subsystems; reactions are grouped by the subsystem or pathway that their identifiers have in BiGG, VMH, KEGG or MetaCyc, so a group may be only a fragment of its pathway.

1. Nicotinate-mononucleotide adenylyltransferase (NADS2), EC 6.3.5.1
   ATP C10H12N5O13P3 + L-Glutamine + Deamino-NAD+ + H2O -> H+ + AMP C10H12N5O7P + NAD+ + Diphosphate + L-Glutamate  (cytosol)

2. Deamino-NAD+ nucleotidohydrolase (DNADDP), EC 3.6.1.22, 3.6.1.9
   Deamino-NAD+ + H2O -> 2 H+ + AMP C10H12N5O7P + Nicotinate D-ribonucleotide  (cytosol)

3. 5'-nucleotidase (NT5C), EC 3.1.3.-, 3.1.3.5
   Nicotinate D-ribonucleotide + H2O -> Phosphate + Nicotinate D-ribonucleoside  (cytosol)